model_An gapfilled from CarveMe reactions (pramotec/GSMN_chlamy): Biosynthesis of steroids
Organism: an organism or community that the file does not name
38 reactions.
The model file names no subsystems; reactions are grouped by the subsystem or pathway that their identifiers have in BiGG, VMH, KEGG or MetaCyc, so a group may be only a fragment of its pathway.

1. 4,4-dimethyl-5alpha-cholesta-8,24-dien-3beta-ol monooxygenase
   4,4-dimethyl-5alpha-cholesta-8,24-dien-3beta-ol + 2 H+ + 3 NADPH + 3 O2 <=> 4alpha-Methylzymosterol-4-carboxylate + 4 H2O + 3 NADP+  (cytosol)

2. 4alpha-methylzymosterol-4-carboxylate 3-dehydrogenase (decarboxylating)
   4alpha-Methylzymosterol-4-carboxylate + NADP+ => 3-Keto-4-methylzymosterol + CO2 + NADPH  (cytosol)

3. 4alpha-methylzymosterol reductase
   3-Keto-4-methylzymosterol + 2 H2O + NADP+ <=> 4alpha-Methylzymosterol + H+ + NADPH + O2  (cytosol)

4. 4alpha-methylzymosterol demethylase
   4alpha-Methylzymosterol + 2 H+ + NADPH + 2 O2 <=> Formate + 2 H2O + NADP+ + Zymosterol  (cytosol)

5. cycloeucalenol synthase
   2 H+ + 24-Methylenecycloartanol + NADPH + 2 O2 <=> Cycloeucalenol + Formate + 2 H2O + NADP+  (cytosol)

6. cycloeucalenol cycloisomerase, EC 5.5.1.9
   Cycloeucalenol <=> Obtusifoliol  (cytosol)

7. obtusifoliol,NADPH:oxygen oxidoreductase (14-methyl cleaving), EC 1.14.13.70
   2 H+ + 3 NADPH + 3 O2 + Obtusifoliol => Formate + 4 H2O + 4alpha-Methyl-5alpha-ergosta-8,14,24(28)-trien-3beta-ol + 3 NADP+  (cytosol)

8. 4alpha-methyl-5alpha-ergosta-8,14,24(28)-trien-3beta-ol reductase, EC 1.3.1.70
   H+ + 4alpha-Methyl-5alpha-ergosta-8,14,24(28)-trien-3beta-ol + NADPH <=> 4alpha-Methylfecosterol + NADP+  (cytosol)

9. zymosterol reductase, EC 1.3.1.72
   H+ + NADPH + Zymosterol => NADP+ + Zymostenol  (cytosol)

10. cycloartenol synthase, EC 5.4.99.8
   (S)-Squalene-2,3-epoxide <=> Cycloartenol  (cytosol)

11. cycloartenol 24-C-methyltransferase, EC 2.1.1.142, 2.1.1.41
   S-Adenosyl-L-methionine + Cycloartenol <=> S-Adenosyl-L-homocysteine + H+ + 24-Methylenecycloartanol  (cytosol)

12. 5alpha-cholesta-7,24-dien-3beta-ol D24-reductase, EC 1.3.1.72
   5alpha-Cholesta-7,24-dien-3beta-ol + H+ + NADPH => Lathosterol + NADP+  (cytosol)

13. 7-dehydrodesmosterol desaturase
   5alpha-Cholesta-7,24-dien-3beta-ol + FAD <=> 7-Dehydrodesmosterol + FADH2  (cytosol)

14. 7-dehydroesmosterol reductase, EC 1.3.1.72
   7-Dehydrodesmosterol + H+ + NADPH => Cholesta-5,7-dien-3beta-ol + NADP+  (cytosol)

15. vitamin D3 synthesis (non-enzymatic, UV-light requiring)
   Cholesta-5,7-dien-3beta-ol + photon (281 to 306 nm, UVB) => Vitamin D3  (cytosol)

16. calcidiol synthase
   Reduced ferredoxin + O2 + Vitamin D3 <=> 25-Hydroxyvitamin D3 + Oxidized ferredoxin + H2O  (cytosol)

17. calcidiol 1-monooxygenase, EC 1.14.13.13
   25-Hydroxyvitamin D3 + H+ + NADPH + O2 <=> Calcitriol + H2O + NADP+  (cytosol)

18. desmosterol desaturase
   7-Dehydrodesmosterol + FADH2 <=> Desmosterol + FAD  (cytosol)

19. 1-deoxy-D-xylulose-5-phosphate synthase, EC 2.2.1.7
   D-glyceraldehyde 3-phosphate + H+ + Pyruvate => CO2 + 1-Deoxy-D-xylulose 5-phosphate  (chloroplast)

20. 1-deoxy-D-xylulose-5-phosphate reductoisomerase, EC 1.1.1.267
   1-Deoxy-D-xylulose 5-phosphate + H+ + NADPH <=> 2-C-Methyl-D-erythritol 4-phosphate + NADP+  (chloroplast)

21. 2-C-methyl-D-erythritol 4-phosphate cytidylyltransferase, EC 2.7.7.60
   2-C-Methyl-D-erythritol 4-phosphate + CTP <=> 4-(Cytidine 5'-diphospho)-2-C-methyl-D-erythritol + Diphosphate  (chloroplast)

22. 4-(cytidine 5'-diphospho)-2-C-methyl-D-erythritol kinase, EC 2.7.1.148
   4-(Cytidine 5'-diphospho)-2-C-methyl-D-erythritol + ATP => ADP + H+ + 2-Phospho-4-(cytidine 5'-diphospho)-2-C-methyl-D-erythritol  (chloroplast)

23. 2-C-methyl-D-erythritol 2,4-cyclodiphosphate synthase, EC 4.6.1.12
   2-Phospho-4-(cytidine 5'-diphospho)-2-C-methyl-D-erythritol <=> 2-C-Methyl-D-erythritol 2,4-cyclodiphosphate + CMP  (chloroplast)

24. 4-hydroxy-3-methylbut-2-en-1-yl diphosphate synthase, EC 1.17.4.3
   2-C-Methyl-D-erythritol 2,4-cyclodiphosphate + Protein dithiol <=> 1-Hydroxy-2-methyl-2-butenyl 4-diphosphate + H2O + H+ + Protein disulfide  (chloroplast)

25. isopentenyl-diphosphate synthase, EC 1.17.1.2
   1-Hydroxy-2-methyl-2-butenyl 4-diphosphate + H+ + NADPH => H2O + Isopentenyl diphosphate + NADP+  (chloroplast)

26. farnesyl pyrophosphate synthase, chloroplast, EC 2.5.1.10
   Geranyl diphosphate + Isopentenyl diphosphate => trans,trans-Farnesyl diphosphate + H+ + Diphosphate  (chloroplast)

27. geranyl pyrophosphate synthase, chloroplast, EC 2.5.1.1
   Dimethylallyl diphosphate + Isopentenyl diphosphate => Geranyl diphosphate + H+ + Diphosphate  (chloroplast)

28. isopentenyl-diphosphate Delta-isomerase, chloroplast, EC 5.3.3.2
   Isopentenyl diphosphate => Dimethylallyl diphosphate  (chloroplast)

29. dimethylallyl-diphosphate synthase, EC 1.17.1.2
   1-Hydroxy-2-methyl-2-butenyl 4-diphosphate + H+ + NADPH => Dimethylallyl diphosphate + H2O + NADP+  (chloroplast)

30. geranylgeranyl diphosphate reductase, EC 1.3.1.83
   Geranylgeranyl diphosphate + 3 H+ + 3 NADPH <=> 3 NADP+ + Phytyl diphosphate  (chloroplast)

31. homogentisate phytyltransferase, EC 2.5.1.115
   Homogentisate + Phytyl diphosphate => CO2 + 2-Methyl-6-phytylquinol + Diphosphate  (chloroplast)

32. 2-methyl-6-phytylquinol methyltransferase, EC 2.1.1.295
   S-Adenosyl-L-methionine + 2-Methyl-6-phytylquinol <=> S-Adenosyl-L-homocysteine + 2,3-Dimethyl-5-phytylquinol + H+  (chloroplast)

33. tocopherol cyclase (gamma), EC 5.5.1.24
   2,3-Dimethyl-5-phytylquinol => gamma-Tocopherol  (chloroplast)

34. gamma-tocopherol methyltransferase, EC 2.1.1.95
   S-Adenosyl-L-methionine + gamma-Tocopherol => S-Adenosyl-L-homocysteine + alpha-Tocopherol + H+  (chloroplast)

35. tocopherol cyclase (delta), EC 5.5.1.24
   2-Methyl-6-phytylquinol => delta-Tocopherol  (chloroplast)

36. delta-tocopherol methyltransferase, EC 2.1.1.95
   S-Adenosyl-L-methionine + delta-Tocopherol => S-Adenosyl-L-homocysteine + beta-Tocopherol + H+  (chloroplast)

37. beta-tocopherol methyltransferase
   S-Adenosyl-L-methionine + beta-Tocopherol => S-Adenosyl-L-homocysteine + alpha-Tocopherol + H+  (chloroplast)

38. squalene synthase, EC 1.3.1.96, 2.5.1.21
   H+ + NADPH + Presqualene diphosphate => NADP+ + Diphosphate + Squalene  (cytosol)